AGORA2 Salmonella enterica subsp enterica serovar Enteritidis str 653049 13 19: Propanoate metabolism
Organism: Salmonella enterica subsp enterica serovar Enteritidis str 653049 13 19
16 reactions and 37 genes.

reaction | equation | compartment | EC | gene rule | PMID
S Propane 1 2 diol dehydratase | (S)-propane-1,2-diol -> Water + Propanal | cytosol | 4.2.1.28 | (SEEE1319_RS38485 or WP_001256896.1) or (WP_001090597.1 or SEEE1319_RS38495) or (SEEE1319_RS38490 or WP_000405052.1) | -
2-Hydroxybutyrate:NAD+ Oxidoreductase | 2-Hydroxybutyrate + Nicotinamide adenine dinucleotide <-> 2-Oxobutanoate + proton + Nicotinamide adenine dinucleotide - reduced | cytosol | 1.1.1.27 | SEEE1319_RS36810 | -
2-Oxobutanoate formate lyase | 2-Oxobutanoate + Coenzyme A -> Formate + Propanoyl-CoA | cytosol | 2.3.1.54 | (SEEE1319_RS32615 or SEEE1319_RS27050 or SEEE1319_RS32185 or SEEE1319_RS45840) or SEEE1319_RS45840 | -
2-Methylcitrate Synthase | Water + Oxaloacetate + Propanoyl-CoA -> 2-methylcitrate(3-) + Coenzyme A + proton | cytosol | 2.3.3.5 | (SEEE1319_RS31200 or WP_000132748.1) or SEEE1319_RS42025 | -
2-methylcitrate dehydratase | 2-methylcitrate(3-) -> (Z)-but-2-ene-1,2,3-tricarboxylate + Water | cytosol | 4.2.1.79 | SEEE1319_RS31195 or WP_001272703.1 | -
2-methylisocitrate dehydratase | (Z)-but-2-ene-1,2,3-tricarboxylate + Water -> (2S,3R)-3-hydroxybutane-1,2,3-tricarboxylate | cytosol | 4.2.1.99 | - | -
methylisocitrate lyase | (2S,3R)-3-hydroxybutane-1,2,3-tricarboxylate <-> Pyruvate + Succinate | cytosol | 4.1.3.30 | WP_000052230.1 or SEEE1319_RS31205 | -
Malonyl CoA pyruvate carboxytransferase | Malonyl-CoA + Pyruvate <-> Acetyl-CoA + Oxaloacetate | cytosol | - | SEEE1319_RS40865 | -
S 2 Methyl 3 oxopropanoyl CoA pyruvate carboxyltransferase | (S)-methylmalonyl-CoA(5-) + Pyruvate <-> Oxaloacetate + Propanoyl-CoA | cytosol | - | SEEE1319_RS40865 | -
Phosphate acetyltransferase | hydrogenphosphate + Propanoyl-CoA -> Coenzyme A + Propanoyl phosphate | cytosol | 2.3.1.8 | SEEE1319_RS34975 or WP_000582935.1 or WP_000086692.1 | -
Propionate kinase | ADP + Propanoyl phosphate <-> ATP + Propionate | cytosol | 2.7.2.1 | (SEEE1319_RS45845 or SEEE1319_RS34970 or WP_000095689.1) or (WP_000120647.1 or SEEE1319_RS45845) or SEEE1319_RS38565 or (SEEE1319_RS45845 or WP_000120647.1) | -
Acetate Coenzyme A Ligase (ADP-Forming) | ATP + Coenzyme A + Propionate -> ADP + hydrogenphosphate + Propanoyl-CoA | cytosol | 6.2.1.13 | (WP_000010206.1 or SEEE1319_RS31190) and (WP_000083871.1 or SEEE1319_RS41670) | -
Acetyl Coenzyme A Synthase (Propionate) | ATP + Coenzyme A + Propionate -> AMP + Propanoyl-CoA + Diphosphate | cytosol | 6.2.1.17 | SEEE1319_RS31190 or WP_000010206.1 | -
3-Hydroxypropionate Dehydrogenase | 3-hydroxypropionate + Nicotinamide adenine dinucleotide <-> proton + 3-oxopropanoate + Nicotinamide adenine dinucleotide - reduced | cytosol | 1.1.1.59 | SEEE1319_RS26080 | -
3-Oxopropanoate:NADP+ oxidoreductase (decarboxylating, CoA-acetylating) | Coenzyme A + 3-oxopropanoate + Nicotinamide adenine dinucleotide phosphate <-> proton + Malonyl-CoA + Nicotinamide adenine dinucleotide phosphate - reduced | cytosol | - | WP_001289141.1 or WP_000799940.1 or SEEE1319_RS36040 | -
Acetoacetyl Coenzyme A:Acetate Coa-Transferase | Acetoacetate + ATP + Coenzyme A -> Acetoacetyl-CoA + AMP + Diphosphate | cytosol | 6.2.1.16 | unknown gene and (WP_000758418.1 or SEEE1319_RS25260) | -